A KEGG organism pathway
Organism: Bacillus subtilis PY79 (Prokaryotes > Bacteria > Bacilli > Bacillus)
Genes are placed on KEGG's reference pathway by orthology. The organism may not use every step.
Only part of this genome's gene assignments is listed here.

Reaction sequence 1:
1. L-Valine <=> 3-Methyl-2-oxobutanoic acid. L-Valine + 2-Oxoglutarate <=> 3-Methyl-2-oxobutanoic acid + L-Glutamate (R01214, EC 2.6.1.42). Catalysed by branched-chain amino acid aminotransferase: U712_01215, U712_19475.
2. 3-Methyl-2-oxobutanoic acid => 2-Dehydropantoate. 5,10-Methylenetetrahydrofolate + 3-Methyl-2-oxobutanoic acid + H2O <=> Tetrahydrofolate + 2-Dehydropantoate (R01226, EC 2.1.2.11). Catalysed by 3-methyl-2-oxobutanoate hydroxymethyltransferase: U712_10860.
3. 2-Dehydropantoate <=> (R)-Pantoate. (R)-Pantoate + NADP+ <=> 2-Dehydropantoate + NADPH + H+ (R02472, EC 1.1.1.169). Catalysed by 2-dehydropantoate 2-reductase: U712_07585, U712_07965.
4. New starting compound: L-Aspartate => beta-Alanine. L-Aspartate <=> beta-Alanine + CO2 (R00489, EC 4.1.1.11). Catalysed by aspartate 1-decarboxylase: U712_10850.
5. (R)-Pantoate + beta-Alanine => Pantothenate. ATP + (R)-Pantoate + beta-Alanine <=> AMP + Diphosphate + Pantothenate (R02473, EC 6.3.2.1). Catalysed by pantoate--beta-alanine ligase: U712_10855.

Reaction sequence 2:
1. Pantothenate => D-4'-Phosphopantothenate. ATP + Pantothenate <=> ADP + D-4'-Phosphopantothenate (R03018, EC 2.7.1.33). Catalysed by type I pantothenate kinase: U712_11575; type III pantothenate kinase: U712_00360.
2. D-4'-Phosphopantothenate => (R)-4'-Phosphopantothenoyl-L-cysteine. CTP + D-4'-Phosphopantothenate + L-Cysteine <=> CMP + Diphosphate + (R)-4'-Phosphopantothenoyl-L-cysteine (R04231, EC 6.3.2.5). Catalysed by phosphopantothenoylcysteine decarboxylase / phosphopantothenate---cysteine ligase: U712_08265.
3. (R)-4'-Phosphopantothenoyl-L-cysteine => Pantetheine 4'-phosphate. (R)-4'-Phosphopantothenoyl-L-cysteine <=> Pantetheine 4'-phosphate + CO2 (R03269, EC 4.1.1.36). Catalysed by phosphopantothenoylcysteine decarboxylase / phosphopantothenate---cysteine ligase: U712_08265.
4. Pantetheine 4'-phosphate <=> Dephospho-CoA. ATP + Pantetheine 4'-phosphate <=> Diphosphate + Dephospho-CoA (R03035, EC 2.7.7.3). Catalysed by pantetheine-phosphate adenylyltransferase: U712_07915.
5. Dephospho-CoA => CoA. ATP + Dephospho-CoA <=> ADP + CoA (R00130, EC 2.7.1.24). Catalysed by dephospho-CoA kinase: U712_14380.

Further reactions:
  3-Aminopropanal => beta-Alanine. 3-Aminopropanal + NAD+ + H2O <=> beta-Alanine + NADH + H+ (R00904, EC 1.2.1.3). Catalysed by aldehyde dehydrogenase (NAD+): U712_10180, U712_19145, U712_19615, U712_20165.
  CoA + Apo-[acyl-carrier protein] => Acyl-carrier protein + Adenosine 3',5'-bisphosphate. CoA + Apo-[acyl-carrier protein] <=> Adenosine 3',5'-bisphosphate + Acyl-carrier protein (R01625, EC 2.7.8.7). Catalysed by holo-[acyl-carrier protein] synthase: U712_02350.
  Pyruvate => (S)-2-Acetolactate. (S)-2-Acetolactate + CO2 <=> 2 Pyruvate (R00226, EC 2.2.1.6). Catalysed by acetolactate synthase I/II/III large subunit: U712_13970, U712_18080; acetolactate synthase I/III small subunit: U712_13965.
  (S)-2-Acetolactate => (R)-2,3-Dihydroxy-3-methylbutanoate. (R)-2,3-Dihydroxy-3-methylbutanoate + NADP+ <=> (S)-2-Acetolactate + NADPH + H+ (R04439, EC 1.1.1.86). Catalysed by ketol-acid reductoisomerase: U712_13960.
  (R)-2,3-Dihydroxy-3-methylbutanoate => 3-Methyl-2-oxobutanoic acid. (R)-2,3-Dihydroxy-3-methylbutanoate <=> 3-Methyl-2-oxobutanoic acid + H2O (R04441, EC 4.2.1.9). Catalysed by dihydroxy-acid dehydratase: U712_10570.
  Pantetheine => Pantetheine 4'-phosphate. ATP + Pantetheine <=> ADP + Pantetheine 4'-phosphate (R02971, EC 2.7.1.33). Catalysed by type I pantothenate kinase: U712_11575; type III pantothenate kinase: U712_00360.
  N-((R)-Pantothenoyl)-L-cysteine => (R)-4'-Phosphopantothenoyl-L-cysteine. ATP + N-((R)-Pantothenoyl)-L-cysteine <=> ADP + (R)-4'-Phosphopantothenoyl-L-cysteine (R04391, EC 2.7.1.33). Catalysed by type I pantothenate kinase: U712_11575; type III pantothenate kinase: U712_00360.

This pathway is Pantothenate and CoA biosynthesis - Bacillus subtilis PY79.
KEGG pathway bsp00770
Class: Metabolism > Metabolism of cofactors and vitamins

Modules complete in this genome:
  Valine/isoleucine biosynthesis, pyruvate => valine / 2-oxobutanoate => isoleucine (M00019)
  Pantothenate biosynthesis, valine/L-aspartate => pantothenate (M00119)
  Coenzyme A biosynthesis, pantothenate => CoA (M00120)
